Pathway: Metabolic pathways - Nothobranchius furzeri (turquoise killifish) (part 3 of 14)
KEGG pathway nfu01100
Organism: Nothobranchius furzeri (turquoise killifish) (Eukaryotes > Animals > Fishes > other Teleostei)
The steps and any description are KEGG's general ones. This genome's genes are matched to them by orthology.

Gluconeogenesis, oxaloacetate => fructose-6P (module M00003, complete in this genome):
6. D-Glyceraldehyde 3-phosphate <=> Glycerone phosphate. Reaction R01015 (tpi1b), as in step 5 of module M00001.
7. Glycerone phosphate + D-Glyceraldehyde 3-phosphate <=> D-Fructose 1,6-bisphosphate. Reaction R01068 (aldob, aldoca, aldocb, aldoab), as in step 4 of module M00001.
8. D-Fructose 1,6-bisphosphate <=> D-Fructose 6-phosphate. D-Fructose 1,6-bisphosphate + H2O <=> D-Fructose 6-phosphate + Orthophosphate (R00762, EC 3.1.3.11). Catalysed by fructose-1,6-bisphosphatase I: fbp1b (107374907), fbp1a (107386106), fbp2 (107386107).

Glucuronate pathway (uronate pathway) (module M00014, complete in this genome):
1. UDP-glucose <=> UDP-glucuronate. UDP-glucose + H2O + 2 NAD+ <=> UDP-glucuronate + 2 NADH + 2 H+ (R00286, EC 1.1.1.22). Catalysed by UDPglucose 6-dehydrogenase: ugdh (107382146).
2. UDP-glucuronate <=> beta-D-Glucuronoside. UDP-glucuronate + ROH <=> UDP + beta-D-Glucuronoside (R01383, EC 2.4.1.17). Catalysed by glucuronosyltransferase: 107374531, 107374532, 107381274, 107384282, 107386290, 107386291, 107386292, 107386932, 107386933, 107386935, 107386936, 107390211.
3. beta-D-Glucuronoside <=> D-Glucuronate. H2O + beta-D-Glucuronoside <=> D-Glucuronate + Alcohol (R01478, EC 3.2.1.31). Catalysed by beta-glucuronidase: gusb (107387048); klotho: kl (107386919).
4. D-Glucuronate <=> L-Gulonate. L-Gulonate + NADP+ <=> D-Glucuronate + NADPH + H+ (R01481, EC 1.1.1.2). Catalysed by alcohol dehydrogenase (NADP+): akr1a1b (107387343), akr1a1a (107393930).
5. L-Gulonate <=> 3-Dehydro-L-gulonate. L-Gulonate + NAD+ <=> 3-Dehydro-L-gulonate + NADH + H+ (R02640, EC 1.1.1.45). Catalysed by L-gulonate 3-dehydrogenase: cryl1 (107389625).
6. 3-Dehydro-L-gulonate <=> L-Xylulose. 3-Dehydro-L-gulonate <=> L-Xylulose + CO2 (R01905, EC 4.1.1.34). Catalysed by dehydro-L-gulonate decarboxylase: bkgd (107386657).
7. L-Xylulose <=> Xylitol. Xylitol + NADP+ <=> L-Xylulose + NADPH + H+ (R01904, EC 1.1.1.10). Catalysed by L-xylulose reductase: dcxr (107374529).
8. Xylitol <=> D-Xylulose. Xylitol + NAD+ <=> D-Xylulose + NADH + H+ (R01896, EC 1.1.1.14). Catalysed by L-iditol 2-dehydrogenase: sord (107381455).
9. D-Xylulose <=> D-Xylulose 5-phosphate. ATP + D-Xylulose <=> ADP + D-Xylulose 5-phosphate (R01639, EC 2.7.1.17). Catalysed by xylulokinase: xylb (107373616).

N-glycan biosynthesis, complex type (module M00075, complete in this genome):
1. (GlcNAc)3 (Man)5 (Asn)1 <=> (GlcNAc)3 (Man)3 (Asn)1. G00013 + 2 H2O <=> G00014 + 2 alpha-D-Mannose (R05984, EC 3.2.1.114). Catalysed by alpha-mannosidase II: man2a1 (107374983), man2a2 (107388979).
2. (GlcNAc)3 (Man)3 (Asn)1 <=> (GlcNAc)4 (Man)3 (Asn)1. UDP-N-acetyl-D-glucosamine + G00014 <=> UDP + G00015 (R05985, EC 2.4.1.143). Catalysed by alpha-1,6-mannosyl-glycoprotein beta-1,2-N-acetylglucosaminyltransferase: mgat2 (107378078), si:ch73-91k6.2 (107378240).
3. (GlcNAc)4 (Man)3 (Asn)1 <=> (GlcNAc)5 (Man)3 (Asn)1. UDP-N-acetyl-D-glucosamine + G00015 <=> UDP + G00019 (R05986, EC 2.4.1.144). Catalysed by beta-1,4-mannosyl-glycoprotein beta-1,4-N-acetylglucosaminyltransferase: mgat3b (107375157).
4. From the product of step 2: (GlcNAc)4 (Man)3 (Asn)1 <=> (GlcNAc)5 (Man)3 (Asn)1. UDP-N-acetyl-D-glucosamine + G00015 <=> UDP + G00020 (R05987, EC 2.4.1.145). Catalysed by alpha-1,3-mannosylglycoprotein beta-1,4-N-acetylglucosaminyltransferase A/B: mgat4b (107380872), 107386978, mgat4a (107389787).
5. (GlcNAc)5 (Man)3 (Asn)1 <=> (GlcNAc)6 (Man)3 (Asn)1. UDP-N-acetyl-D-glucosamine + G00020 <=> UDP + G00021 (R05991, EC 2.4.1.155). Catalysed by alpha-1,3(6)-mannosylglycoprotein beta-1,6-N-acetyl-glucosaminyltransferase: mgat5 (107381041), mgat5 (107390173); mannosyl alpha-1,6-glycoprotein beta-1,6-N-acetyl-glucosaminyltransferase, isozyme B: mgat5b (107376702), 107382438.
6. (GlcNAc)6 (Man)3 (Asn)1 <=> (GlcNAc)7 (Man)3 (Asn)1. UDP-N-acetyl-D-glucosamine + G00021 <=> UDP + G00022 (R05992, EC 2.4.1.201). Catalysed by alpha-1,3-mannosylglycoprotein beta-1,4-N-acetylglucosaminyltransferase C: mgat4c (107388342), 107391540, 107395515.
7. From the product of step 2: (GlcNAc)4 (Man)3 (Asn)1 <=> Core fucose. GDP-L-fucose + G00015 <=> GDP + Core fucose (R05988, EC 2.4.1.68). Catalysed by glycoprotein 6-alpha-L-fucosyltransferase: fut8b (107377715).
8. Core fucose <=> (Gal)2 (GlcNAc)4 (LFuc)1 (Man)3 (Asn)1. 2 UDP-D-galactose + Core fucose <=> 2 UDP + G00017 (R05989, EC 2.4.1.38). Catalysed by beta-1,4-galactosyltransferase 1: 107373064, b4galt1l (107381099), 107382441, 107382995, 107395677, 107396800; beta-1,4-galactosyltransferase 2: b4galt2 (107383812); beta-1,4-galactosyltransferase 3: b4galt3 (107373848), si:dkey-199f5.8 (107379065).
9. (Gal)2 (GlcNAc)4 (LFuc)1 (Man)3 (Asn)1 <=> DS 3. 2 CMP-N-acetylneuraminate + G00017 <=> 2 CMP + DS 3 (R05990, EC 2.4.3.1). Catalysed by beta-galactoside alpha-2,6-sialyltransferase (sialyltransferase 1): st6gal1 (107384328).

Adenine ribonucleotide degradation, AMP => Urate (module M00958, complete in this genome):
1. AMP <=> IMP. AMP + H2O <=> IMP + Ammonia (R00181, EC 3.5.4.6). Catalysed by AMP deaminase: ampd3b (107372666), 107385751, ampd2b (107390788), ampd1 (107397079).
2. IMP <=> Inosine. IMP + H2O <=> Inosine + Orthophosphate (R01126, EC 3.1.3.5). Catalysed by 5'-nucleotidase: nt5c2l1 (107372780), nt5c2a (107375506), 107377725, nt5m (107388268), nt5c1ab (107392595), nt5c2 (107392612), nt5c1aa (107395013), 107396068; 5'-nucleotidase: nt5e (107378212).
3. From the substrate of step 1: AMP <=> Adenosine. AMP + H2O <=> Adenosine + Orthophosphate (R00183, EC 3.1.3.5). Catalysed by 5'-nucleotidase: nt5c2l1, nt5c2a, 107377725, nt5m, nt5c1ab, nt5c2, nt5c1aa, 107396068; 5'-nucleotidase: nt5e.
4. Adenosine <=> Inosine. Adenosine + H2O <=> Inosine + Ammonia (R01560, EC 3.5.4.4). Catalysed by adenosine deaminase: ada (107390360); purine-nucleoside/S-methyl-5'-thioadenosine phosphorylase / adenosine deaminase: lacc1; adenosine deaminase CECR1: ada2b (107386226), ada2a (107389344).
5. Inosine <=> Hypoxanthine. Inosine + Orthophosphate <=> Hypoxanthine + alpha-D-Ribose 1-phosphate (R01863, EC 2.4.2.1). Catalysed by purine-nucleoside phosphorylase: pnp5a (107377027), pnp4b (107379238), pnp5b (107383472), pnp4a (107384945), pnp6 (107389198); purine-nucleoside/S-methyl-5'-thioadenosine phosphorylase / adenosine deaminase: lacc1.
6. Hypoxanthine <=> Xanthine. Hypoxanthine + NAD+ + H2O <=> Xanthine + NADH + H+ (R01768, EC 1.17.1.4). Catalysed by xanthine dehydrogenase/oxidase: xdh (107384577). Alternatively: Hypoxanthine + Oxygen + H2O <=> Xanthine + Hydrogen peroxide (R01769, EC 1.17.3.2). Catalysed by xanthine dehydrogenase/oxidase: xdh.
7. Xanthine <=> Urate. Xanthine + NAD+ + H2O <=> Urate + NADH + H+ (R02103, EC 1.17.1.4). Catalysed by xanthine dehydrogenase/oxidase: xdh. Alternatively: Xanthine + H2O + Oxygen <=> Urate + Hydrogen peroxide (R02107, EC 1.17.3.2). Catalysed by xanthine dehydrogenase/oxidase: xdh.

Deoxyribonucleotide biosynthesis, ADP/GDP/CDP/UDP => dATP/dGTP/dCTP/dUTP (module M00053, complete in this genome):
1. ADP <=> dADP. dADP + Thioredoxin disulfide + H2O <=> Thioredoxin + ADP (R02017, EC 1.17.4.1). Catalysed by ribonucleoside-diphosphate reductase subunit M1: 107380274, 107386517; ribonucleoside-diphosphate reductase subunit M2: lgals8a (107377930), 107377931, rrm2b (107394698).
2. dADP <=> dATP. ATP + dADP <=> ADP + dATP (R01137, EC 2.7.4.6). Catalysed by nucleoside-diphosphate kinase: nme4 (107376651), nme3 (107376674), nme7 (107387416), 107390306, nme6 (107395665), 107396703; adenylate/nucleoside-diphosphate kinase: ak9 (107377620).
3. New starting compound: GDP <=> dGDP. dGDP + Thioredoxin disulfide + H2O <=> GDP + Thioredoxin (R02019, EC 1.17.4.1). Catalysed by ribonucleoside-diphosphate reductase subunit M1: 107380274, 107386517; ribonucleoside-diphosphate reductase subunit M2: lgals8a, 107377931, rrm2b.
4. dGDP <=> dGTP. ATP + dGDP <=> ADP + dGTP (R01857, EC 2.7.4.6). Catalysed by nucleoside-diphosphate kinase: nme4, nme3, nme7, 107390306, nme6, 107396703; adenylate/nucleoside-diphosphate kinase: ak9.
5. New starting compound: CDP <=> dCDP. dCDP + Thioredoxin disulfide + H2O <=> Thioredoxin + CDP (R02024, EC 1.17.4.1). Catalysed by ribonucleoside-diphosphate reductase subunit M1: 107380274, 107386517; ribonucleoside-diphosphate reductase subunit M2: lgals8a, 107377931, rrm2b.
6. dCDP <=> dCTP. ATP + dCDP <=> ADP + dCTP (R02326, EC 2.7.4.6). Catalysed by nucleoside-diphosphate kinase: nme4, nme3, nme7, 107390306, nme6, 107396703; adenylate/nucleoside-diphosphate kinase: ak9.
7. New starting compound: UDP <=> dUDP. dUDP + Thioredoxin disulfide + H2O <=> Thioredoxin + UDP (R02018, EC 1.17.4.1). Catalysed by ribonucleoside-diphosphate reductase subunit M1: 107380274, 107386517; ribonucleoside-diphosphate reductase subunit M2: lgals8a, 107377931, rrm2b.
8. dUDP <=> dUTP. ATP + dUDP <=> ADP + dUTP (R02331, EC 2.7.4.6). Catalysed by nucleoside-diphosphate kinase: nme4, nme3, nme7, 107390306, nme6, 107396703; adenylate/nucleoside-diphosphate kinase: ak9.

Heparan sulfate degradation (module M00078, complete in this genome):
1. Heparan sulfate <=> (GlcA)2 (GlcN)1 (GlcNAc)1 (LIdoA)1 (S)4. Heparan sulfate + H2O <=> Heparan sulfate + G13034 (R07811, EC 3.2.1.166, 3.2.1.-). Catalysed by heparanase: hpse (107390264); heparanase 2: hpse2 (107375674).
2. (GlcA)2 (GlcN)1 (GlcNAc)1 (LIdoA)1 (S)4 <=> (GlcA)2 (GlcN)1 (GlcNAc)1 (LIdoA)1 (S)3. G13034 + H2O <=> G13035 + Sulfate (R07812, EC 3.1.6.13). Catalysed by iduronate 2-sulfatase: ids (107382373).
3. (GlcA)2 (GlcN)1 (GlcNAc)1 (LIdoA)1 (S)3 <=> (GlcA)2 (GlcN)1 (GlcNAc)1 (S)3. G13035 + H2O <=> G13036 + L-Iduronic acid (R07813, EC 3.2.1.76). Catalysed by L-iduronidase: idua (107393559).
4. (GlcA)2 (GlcN)1 (GlcNAc)1 (S)3 <=> (GlcA)2 (GlcN)1 (GlcNAc)1 (S)2. G13036 + H2O <=> G13037 + Sulfate (R07814, EC 3.10.1.1). Catalysed by N-sulfoglucosamine sulfohydrolase: sgsh (107392187).
5. (GlcA)2 (GlcN)1 (GlcNAc)1 (S)2 <=> (GlcA)2 (GlcNAc)2 (S)2. Acetyl-CoA + G13037 <=> CoA + G13038 (R07815, EC 2.3.1.78). Catalysed by heparan-alpha-glucosaminide N-acetyltransferase: hgsnat (107372418), si:dkey-192p21.6 (107375363).
6. (GlcA)2 (GlcNAc)2 (S)2 <=> (GlcA)2 (GlcNAc)1 (S)2. G13038 + H2O <=> G13039 + N-Acetyl-D-glucosamine (R07816, EC 3.2.1.50). Catalysed by alpha-N-acetylglucosaminidase: naglu (107396991).
7. (GlcA)2 (GlcNAc)1 (S)2 <=> (GlcA)2 (GlcNAc)1 (S)1. Reaction R07817. No gene is listed for this step.
8. (GlcA)2 (GlcNAc)1 (S)1 <=> (GlcA)1 (GlcNAc)1 (S)1. G13040 + H2O <=> G09660 + D-Glucuronate (R07818, EC 3.2.1.31). Catalysed by beta-glucuronidase: gusb.
9. (GlcA)1 (GlcNAc)1 (S)1 <=> (GlcA)1 (GlcNAc)1. G09660 + H2O <=> G02632 + Sulfate (R07819, EC 3.1.6.14). Catalysed by N-acetylglucosamine-6-sulfatase: gnsa (107382500), gnsb (107395870).

beta-Oxidation, peroxisome, VLCFA (module M00861, complete in this genome):
1. (6Z,9Z,12Z,15Z,18Z,21Z)-Tetracosahexaenoyl-CoA => (2E,6Z,9Z,12Z,15Z,18Z,21Z)-Tetracosaheptaenoyl-CoA. (6Z,9Z,12Z,15Z,18Z,21Z)-Tetracosahexaenoyl-CoA + Oxygen <=> (2E,6Z,9Z,12Z,15Z,18Z,21Z)-Tetracosaheptaenoyl-CoA + Hydrogen peroxide (R07934, EC 1.3.3.6). Catalysed by acyl-CoA oxidase: acox1, acox3.
2. (2E,6Z,9Z,12Z,15Z,18Z,21Z)-Tetracosaheptaenoyl-CoA => (3R,6Z,9Z,12Z,15Z,18Z,21Z)-3-Hydroxytetracosahexaenoyl-CoA. (3R,6Z,9Z,12Z,15Z,18Z,21Z)-3-Hydroxytetracosahexaenoyl-CoA <=> (2E,6Z,9Z,12Z,15Z,18Z,21Z)-Tetracosaheptaenoyl-CoA + H2O (R07935, EC 4.2.1.119). Catalysed by (3R)-3-hydroxyacyl-CoA dehydrogenase / 3a,7a,12a-trihydroxy-5b-cholest-24-enoyl-CoA hydratase / enoyl-CoA hydratase 2: hsd17b4 (107394149).
3. (3R,6Z,9Z,12Z,15Z,18Z,21Z)-3-Hydroxytetracosahexaenoyl-CoA => (6Z,9Z,12Z,15Z,18Z,21Z)-3-Oxotetracosahexaenoyl-CoA. (3R,6Z,9Z,12Z,15Z,18Z,21Z)-3-Hydroxytetracosahexaenoyl-CoA + NAD+ <=> (6Z,9Z,12Z,15Z,18Z,21Z)-3-Oxotetracosahexaenoyl-CoA + NADH + H+ (R07936, EC 1.1.1.-). Catalysed by (3R)-3-hydroxyacyl-CoA dehydrogenase / 3a,7a,12a-trihydroxy-5b-cholest-24-enoyl-CoA hydratase / enoyl-CoA hydratase 2: hsd17b4.
4. (6Z,9Z,12Z,15Z,18Z,21Z)-3-Oxotetracosahexaenoyl-CoA => (4Z,7Z,10Z,13Z,16Z,19Z)-Docosahexaenoyl-CoA. (4Z,7Z,10Z,13Z,16Z,19Z)-Docosahexaenoyl-CoA + Acetyl-CoA <=> CoA + (6Z,9Z,12Z,15Z,18Z,21Z)-3-Oxotetracosahexaenoyl-CoA (R07937, EC 2.3.1.16, 2.3.1.176). Catalysed by acetyl-CoA acyltransferase 1: acaa1; sterol carrier protein 2: scp2a (107384403).
5. New starting compound: (6Z,9Z,12Z,15Z,18Z)-Tetracosapentaenoyl-CoA => (2E,6Z,9Z,12Z,15Z,18Z)-Tetracosahexaenoyl-CoA. (6Z,9Z,12Z,15Z,18Z)-Tetracosapentaenoyl-CoA + Oxygen <=> (2E,6Z,9Z,12Z,15Z,18Z)-Tetracosahexaenoyl-CoA + Hydrogen peroxide (R07950, EC 1.3.3.6). Catalysed by acyl-CoA oxidase: acox1, acox3.
6. (2E,6Z,9Z,12Z,15Z,18Z)-Tetracosahexaenoyl-CoA => (3R,6Z,9Z,12Z,15Z,18Z)-3-Hydroxytetracosapentaenoyl-CoA. (3R,6Z,9Z,12Z,15Z,18Z)-3-Hydroxytetracosapentaenoyl-CoA <=> (2E,6Z,9Z,12Z,15Z,18Z)-Tetracosahexaenoyl-CoA + H2O (R07951, EC 4.2.1.119). Catalysed by (3R)-3-hydroxyacyl-CoA dehydrogenase / 3a,7a,12a-trihydroxy-5b-cholest-24-enoyl-CoA hydratase / enoyl-CoA hydratase 2: hsd17b4.
7. (3R,6Z,9Z,12Z,15Z,18Z)-3-Hydroxytetracosapentaenoyl-CoA => (6Z,9Z,12Z,15Z,18Z)-3-Oxotetracosapentaenoyl-CoA. (3R,6Z,9Z,12Z,15Z,18Z)-3-Hydroxytetracosapentaenoyl-CoA + NAD+ <=> (6Z,9Z,12Z,15Z,18Z)-3-Oxotetracosapentaenoyl-CoA + NADH + H+ (R07952, EC 1.1.1.-). Catalysed by (3R)-3-hydroxyacyl-CoA dehydrogenase / 3a,7a,12a-trihydroxy-5b-cholest-24-enoyl-CoA hydratase / enoyl-CoA hydratase 2: hsd17b4.
8. (6Z,9Z,12Z,15Z,18Z)-3-Oxotetracosapentaenoyl-CoA => (4Z,7Z,10Z,13Z,16Z)-Docosapentaenoyl-CoA. (4Z,7Z,10Z,13Z,16Z)-Docosapentaenoyl-CoA + Acetyl-CoA <=> CoA + (6Z,9Z,12Z,15Z,18Z)-3-Oxotetracosapentaenoyl-CoA (R07953, EC 2.3.1.16, 2.3.1.176). Catalysed by acetyl-CoA acyltransferase 1: acaa1; sterol carrier protein 2: scp2a.

Heme biosynthesis, animals and fungi, glycine => heme (module M00868, complete in this genome):
1. Glycine <=> 5-Aminolevulinate. Succinyl-CoA + Glycine <=> 5-Aminolevulinate + CoA + CO2 (R00830, EC 2.3.1.37). Catalysed by 5-aminolevulinate synthase: alas1 (107385301), alas2 (107390720).
2. 5-Aminolevulinate <=> Porphobilinogen. 2 5-Aminolevulinate <=> Porphobilinogen + 2 H2O (R00036, EC 4.2.1.24). Catalysed by porphobilinogen synthase: alad (107375100).
3. Porphobilinogen <=> Hydroxymethylbilane. 4 Porphobilinogen + H2O <=> Hydroxymethylbilane + 4 Ammonia (R00084, EC 2.5.1.61). Catalysed by hydroxymethylbilane synthase: hmbs (107395401).
4. Hydroxymethylbilane <=> Uroporphyrinogen III. Hydroxymethylbilane <=> Uroporphyrinogen III + H2O (R03165, EC 4.2.1.75). Catalysed by uroporphyrinogen-III synthase: uros (107396414).
5. Uroporphyrinogen III <=> Coproporphyrinogen III. Uroporphyrinogen III <=> Coproporphyrinogen III + 4 CO2 (R03197, EC 4.1.1.37). Catalysed by uroporphyrinogen decarboxylase: urod (107384208).
6. Coproporphyrinogen III <=> Protoporphyrinogen IX. Coproporphyrinogen III + Oxygen <=> Protoporphyrinogen IX + 2 CO2 + 2 H2O (R03220, EC 1.3.3.3). Catalysed by coproporphyrinogen III oxidase: cpox (107392667).
7. Protoporphyrinogen IX <=> Protoporphyrin. Protoporphyrinogen IX + 3 Oxygen <=> Protoporphyrin + 3 Hydrogen peroxide (R03222, EC 1.3.3.4). Catalysed by protoporphyrinogen/coproporphyrinogen III oxidase: ppox (107379000).
8. Protoporphyrin <=> Heme. Protoporphyrin + Fe2+ <=> Heme + 2 H+ (R00310, EC 4.98.1.1). Catalysed by protoporphyrin/coproporphyrin ferrochelatase: fech (107375084).

NAD biosynthesis, tryptophan => quinolinate => NAD (module M00912, complete in this genome):
1. L-Tryptophan <=> L-Formylkynurenine. L-Tryptophan + Oxygen <=> L-Formylkynurenine (R00678, EC 1.13.11.11, 1.13.11.52). Catalysed by tryptophan 2,3-dioxygenase: tdo2a (107379779); indoleamine 2,3-dioxygenase: 107375992, ido1 (107393763).
2. L-Formylkynurenine <=> L-Kynurenine. L-Formylkynurenine + H2O <=> Formate + L-Kynurenine (R01959, EC 3.5.1.9). Catalysed by arylformamidase: afmid (107392382).
3. L-Kynurenine <=> 3-Hydroxy-L-kynurenine. L-Kynurenine + Oxygen + NADPH + H+ <=> 3-Hydroxy-L-kynurenine + NADP+ + H2O (R01960, EC 1.14.13.9). Catalysed by kynurenine 3-monooxygenase: 107373087, kmo (107373907).
4. 3-Hydroxy-L-kynurenine <=> 3-Hydroxyanthranilate. 3-Hydroxy-L-kynurenine + H2O <=> 3-Hydroxyanthranilate + L-Alanine (R02668, EC 3.7.1.3). Catalysed by kynureninase: kynu (107384679).
5. 3-Hydroxyanthranilate <=> 2-Amino-3-carboxymuconate semialdehyde. 3-Hydroxyanthranilate + Oxygen <=> 2-Amino-3-carboxymuconate semialdehyde (R02665, EC 1.13.11.6). Catalysed by 3-hydroxyanthranilate 3,4-dioxygenase: haao (107375526).
6. 2-Amino-3-carboxymuconate semialdehyde <=> Quinolinate. Quinolinate + H2O <=> 2-Amino-3-carboxymuconate semialdehyde (R04293). Non-enzymatic.
7. Quinolinate <=> Nicotinate D-ribonucleotide. Nicotinate D-ribonucleotide + Diphosphate + CO2 <=> Quinolinate + 5-Phospho-alpha-D-ribose 1-diphosphate (R03348, EC 2.4.2.19). Catalysed by nicotinate-nucleotide pyrophosphorylase (carboxylating): qprt (107396437).
8. Nicotinate D-ribonucleotide <=> Deamino-NAD+. ATP + Nicotinate D-ribonucleotide <=> Diphosphate + Deamino-NAD+ (R03005, EC 2.7.7.1, 2.7.7.18). Catalysed by nicotinamide mononucleotide adenylyltransferase: nmnat2 (107383727), nmnat3 (107384154), nmnat1 (107390755).
9. Deamino-NAD+ <=> NAD+. ATP + Deamino-NAD+ + L-Glutamine + H2O <=> AMP + Diphosphate + NAD+ + L-Glutamate (R00257, EC 6.3.5.1). Catalysed by NAD+ synthase (glutamine-hydrolysing): nadsyn1 (107374305).

Ubiquinone biosynthesis, eukaryotes, 4-hydroxybenzoate + polyprenyl-PP => ubiquinone (module M00128, complete in this genome):
1. 4-Hydroxybenzoate + all-trans-Polyprenyl diphosphate <=> 4-Hydroxy-3-polyprenylbenzoate. all-trans-Polyprenyl diphosphate + 4-Hydroxybenzoate <=> 4-Hydroxy-3-polyprenylbenzoate + Diphosphate (R05000, EC 2.5.1.39). Catalysed by 4-hydroxybenzoate polyprenyltransferase: coq2 (107394332).
2. 4-Hydroxy-3-polyprenylbenzoate <=> 3,4-Dihydroxy-5-polyprenylbenzoate. 4-Hydroxy-3-polyprenylbenzoate + 2 Reduced [2Fe-2S] ferredoxin + Oxygen + 2 H+ <=> 3,4-Dihydroxy-5-polyprenylbenzoate + 2 Oxidized [2Fe-2S] ferredoxin + H2O (R08770, EC 1.14.15.45). Catalysed by 4-hydroxy-3-polyprenylbenzoate 5-hydroxylase / 2-methoxy-6-polyprenylphenol 4-hydroxylase: coq6 (107392376).
3. 3,4-Dihydroxy-5-polyprenylbenzoate <=> 3-Methoxy-4-hydroxy-5-polyprenylbenzoate. 3,4-Dihydroxy-5-polyprenylbenzoate + S-Adenosyl-L-methionine <=> 3-Methoxy-4-hydroxy-5-polyprenylbenzoate + S-Adenosyl-L-homocysteine (R08771, EC 2.1.1.114). Catalysed by polyprenyldihydroxybenzoate methyltransferase / 3-demethylubiquinol 3-O-methyltransferase: coq3 (107378827).
4. 3-Methoxy-4-hydroxy-5-polyprenylbenzoate <=> 2-Polyprenyl-6-methoxyphenol. 3-Methoxy-4-hydroxy-5-polyprenylbenzoate <=> 2-Polyprenyl-6-methoxyphenol + CO2 (R08772, EC 4.1.1.130). Catalysed by 4-hydroxy-3-methoxy-5-polyprenylbenzoate decarboxylase: coq4 (107374314).
5. 2-Polyprenyl-6-methoxyphenol <=> 2-Methoxy-6-all-trans-polyprenyl-1,4-benzoquinol. 2-Polyprenyl-6-methoxyphenol + 2 Reduced [2Fe-2S] ferredoxin + Oxygen + 2 H+ <=> 2-Methoxy-6-all-trans-polyprenyl-1,4-benzoquinol + 2 Oxidized [2Fe-2S] ferredoxin + H2O (R13426, EC 1.14.15.46). Catalysed by 4-hydroxy-3-polyprenylbenzoate 5-hydroxylase / 2-methoxy-6-polyprenylphenol 4-hydroxylase: coq6.
6. 2-Methoxy-6-all-trans-polyprenyl-1,4-benzoquinol <=> 5-Methoxy-2-methyl-3-(all-trans-polyprenyl)benzene-1,4-diol. S-Adenosyl-L-methionine + 2-Methoxy-6-all-trans-polyprenyl-1,4-benzoquinol <=> S-Adenosyl-L-homocysteine + 5-Methoxy-2-methyl-3-(all-trans-polyprenyl)benzene-1,4-diol (R09737, EC 2.1.1.201). Catalysed by 2-methoxy-6-polyprenyl-1,4-benzoquinol methylase: coq5 (107386233).
7. 5-Methoxy-2-methyl-3-(all-trans-polyprenyl)benzene-1,4-diol => 2-Polyprenyl-3-methyl-6-methoxy-1,4-benzoquinone. Reaction R13456. No gene is listed for this step.
8. 2-Polyprenyl-3-methyl-6-methoxy-1,4-benzoquinone <=> 2-Polyprenyl-3-methyl-5-hydroxy-6-methoxy-1,4-benzoquinone. 2-Polyprenyl-3-methyl-6-methoxy-1,4-benzoquinone + NADH + Oxygen <=> 2-Polyprenyl-3-methyl-5-hydroxy-6-methoxy-1,4-benzoquinone + NAD+ + H2O (R13408, EC 1.14.13.253). Catalysed by 3-demethoxyubiquinone 3-hydroxylase (NADH): coq7 (107392846).
9. 2-Polyprenyl-3-methyl-5-hydroxy-6-methoxy-1,4-benzoquinone <=> Ubiquinone. 2-Polyprenyl-3-methyl-5-hydroxy-6-methoxy-1,4-benzoquinone + S-Adenosyl-L-methionine <=> Ubiquinone + S-Adenosyl-L-homocysteine (R08781, EC 2.1.1.64). Catalysed by polyprenyldihydroxybenzoate methyltransferase / 3-demethylubiquinol 3-O-methyltransferase: coq3.

Tryptophan metabolism, tryptophan => kynurenine => 2-aminomuconate (module M00038, complete in this genome):
1. L-Tryptophan <=> L-Formylkynurenine. Reaction R00678 (tdo2a, 107375992, ido1), as in step 1 of module M00912.
2. L-Formylkynurenine <=> L-Kynurenine. Reaction R01959 (afmid), as in step 2 of module M00912.
3. L-Kynurenine <=> 3-Hydroxy-L-kynurenine. Reaction R01960 (107373087, kmo), as in step 3 of module M00912.
4. 3-Hydroxy-L-kynurenine <=> 3-Hydroxyanthranilate. Reaction R02668 (kynu), as in step 4 of module M00912.
5. 3-Hydroxyanthranilate <=> 2-Amino-3-carboxymuconate semialdehyde. Reaction R02665 (haao), as in step 5 of module M00912.
6. 2-Amino-3-carboxymuconate semialdehyde <=> 2-Aminomuconate semialdehyde. 2-Amino-3-carboxymuconate semialdehyde <=> 2-Aminomuconate semialdehyde + CO2 (R04323, EC 4.1.1.45). Catalysed by aminocarboxymuconate-semialdehyde decarboxylase: acmsd (107390169).
7. 2-Aminomuconate semialdehyde <=> 2-Aminomuconate. 2-Aminomuconate semialdehyde + NAD+ + H2O <=> 2-Aminomuconate + H+ + NADH (R03889, EC 1.2.1.32). Catalysed by aminomuconate-semialdehyde dehydrogenase: aldh8a1 (107377483).

C5 isoprenoid biosynthesis, mevalonate pathway (module M00095, complete in this genome):
1. Acetyl-CoA <=> Acetoacetyl-CoA. Reaction R00238 (acat2, acat1, acaa2, hadhb, acaa1), as in step 28 of module M00087.
2. Acetoacetyl-CoA + Acetyl-CoA <=> (S)-3-Hydroxy-3-methylglutaryl-CoA. (S)-3-Hydroxy-3-methylglutaryl-CoA + CoA <=> Acetyl-CoA + H2O + Acetoacetyl-CoA (R01978, EC 2.3.3.10). Catalysed by hydroxymethylglutaryl-CoA synthase: hmgcs1 (107394923).
3. (S)-3-Hydroxy-3-methylglutaryl-CoA <=> (R)-Mevalonate. (R)-Mevalonate + CoA + 2 NADP+ <=> (S)-3-Hydroxy-3-methylglutaryl-CoA + 2 NADPH + 2 H+ (R02082, EC 1.1.1.34). Catalysed by hydroxymethylglutaryl-CoA reductase (NADPH): 107374826, 107396143.
4. (R)-Mevalonate <=> (R)-5-Phosphomevalonate. ATP + (R)-Mevalonate <=> ADP + (R)-5-Phosphomevalonate (R02245, EC 2.7.1.36). Catalysed by mevalonate kinase: mvk (107393962).
5. (R)-5-Phosphomevalonate <=> (R)-5-Diphosphomevalonate. ATP + (R)-5-Phosphomevalonate <=> ADP + (R)-5-Diphosphomevalonate (R03245, EC 2.7.4.2). Catalysed by phosphomevalonate kinase: pmvk (107379240).
6. (R)-5-Diphosphomevalonate <=> Isopentenyl diphosphate. ATP + (R)-5-Diphosphomevalonate <=> ADP + Orthophosphate + Isopentenyl diphosphate + CO2 (R01121, EC 4.1.1.33). Catalysed by diphosphomevalonate decarboxylase: mvda (107381321).
7. Isopentenyl diphosphate <=> Dimethylallyl diphosphate (R01123, EC 5.3.3.2). Catalysed by isopentenyl-diphosphate Delta-isomerase: idi1 (107382663).

Purine degradation, xanthine => urea (module M00546, complete in this genome):
1. Xanthine <=> Urate. Reaction R02103 (xdh), as in step 7 of module M00958. Alternatively: Reaction R02107 (xdh), as in step 7 of module M00958.
2. Urate <=> 5-Hydroxyisourate. Urate + Oxygen + H2O <=> 5-Hydroxyisourate + Hydrogen peroxide (R02106, EC 1.7.3.3). Catalysed by urate oxidase: uox (107392713).
3. 5-Hydroxyisourate <=> 5-Hydroxy-2-oxo-4-ureido-2,5-dihydro-1H-imidazole-5-carboxylate. 5-Hydroxyisourate + H2O <=> 5-Hydroxy-2-oxo-4-ureido-2,5-dihydro-1H-imidazole-5-carboxylate (R06601, EC 3.5.2.17). Catalysed by 5-hydroxyisourate hydrolase: uraha (107381324).
4. 5-Hydroxy-2-oxo-4-ureido-2,5-dihydro-1H-imidazole-5-carboxylate <=> (S)-Allantoin. 5-Hydroxy-2-oxo-4-ureido-2,5-dihydro-1H-imidazole-5-carboxylate <=> (S)-Allantoin + CO2 (R06604, EC 4.1.1.97). Catalysed by 2-oxo-4-hydroxy-4-carboxy-5-ureidoimidazoline decarboxylase: urad (107382870).
5. (S)-Allantoin <=> Allantoate. (S)-Allantoin + H2O <=> Allantoate (R02425, EC 3.5.2.5). Catalysed by allantoinase: zgc:103559 (107396627).
6. Allantoate <=> Urea. Allantoate + H2O <=> (S)-Ureidoglycolate + Urea (R02422, EC 3.5.3.4). Catalysed by allantoicase: allc (107377922).

Steroid hormone biosynthesis, cholesterol => pregnenolone => progesterone (module M00107, complete in this genome):
1. Cholesterol <=> 20alpha-Hydroxycholesterol. Cholesterol + Oxygen + 2 H+ + 2 Reduced adrenal ferredoxin <=> 20alpha-Hydroxycholesterol + H2O + 2 Oxidized adrenal ferredoxin (R01454, EC 1.14.15.6). Catalysed by cholesterol monooxygenase (side-chain-cleaving): cyp11a1.2 (107388733).
2. 20alpha-Hydroxycholesterol <=> 20alpha,22beta-Dihydroxycholesterol. 20alpha-Hydroxycholesterol + Oxygen + 2 Reduced adrenal ferredoxin + 2 H+ <=> 20alpha,22beta-Dihydroxycholesterol + H2O + 2 Oxidized adrenal ferredoxin (R04854, EC 1.14.15.6). Catalysed by cholesterol monooxygenase (side-chain-cleaving): cyp11a1.2.
3. From the substrate of step 1: Cholesterol <=> 22(R)-Hydroxycholesterol. Cholesterol + Oxygen + 2 Reduced adrenal ferredoxin + 2 H+ <=> 22(R)-Hydroxycholesterol + H2O + 2 Oxidized adrenal ferredoxin (R02723, EC 1.14.15.6). Catalysed by cholesterol monooxygenase (side-chain-cleaving): cyp11a1.2.
4. 22(R)-Hydroxycholesterol <=> 20alpha,22beta-Dihydroxycholesterol. 22(R)-Hydroxycholesterol + Oxygen + 2 Reduced adrenal ferredoxin + 2 H+ <=> 20alpha,22beta-Dihydroxycholesterol + H2O + 2 Oxidized adrenal ferredoxin (R04855, EC 1.14.15.6). Catalysed by cholesterol monooxygenase (side-chain-cleaving): cyp11a1.2.
5. 20alpha,22beta-Dihydroxycholesterol <=> Pregnenolone. 20alpha,22beta-Dihydroxycholesterol + Oxygen + 2 Reduced adrenal ferredoxin + 2 H+ <=> 4-Methylpentanal + Pregnenolone + 2 H2O + 2 Oxidized adrenal ferredoxin (R03933, EC 1.14.15.6). Catalysed by cholesterol monooxygenase (side-chain-cleaving): cyp11a1.2.
6. Pregnenolone <=> Progesterone. Pregnenolone + NAD+ <=> Progesterone + NADH + H+ (R02216, EC 1.1.1.145, 5.3.3.1). Catalysed by 3beta-hydroxy-Delta5-steroid dehydrogenase / steroid Delta-isomerase: hsd3b1 (107389612).

C19/C18-Steroid hormone biosynthesis, pregnenolone => androstenedione => estrone (module M00110, complete in this genome):
1. Pregnenolone <=> 17alpha-Hydroxypregnenolone. Pregnenolone + [Reduced NADPH---hemoprotein reductase] + Oxygen <=> 17alpha-Hydroxypregnenolone + [Oxidized NADPH---hemoprotein reductase] + H2O (R03783, EC 1.14.14.19). Catalysed by steroid 17alpha-monooxygenase / 17alpha-hydroxyprogesterone deacetylase: 107375507, cyp17a2 (107396730).
2. 17alpha-Hydroxypregnenolone <=> Dehydroepiandrosterone. 17alpha-Hydroxypregnenolone + [Reduced NADPH---hemoprotein reductase] + Oxygen <=> Dehydroepiandrosterone + Acetate + [Oxidized NADPH---hemoprotein reductase] + H2O (R08517, EC 1.14.14.32). Catalysed by steroid 17alpha-monooxygenase / 17alpha-hydroxyprogesterone deacetylase: 107375507, cyp17a2.
3. Dehydroepiandrosterone <=> Androstenedione. Dehydroepiandrosterone + NAD+ <=> Androstenedione + NADH + H+ (R01837, EC 1.1.1.145, 5.3.3.1). Catalysed by 3beta-hydroxy-Delta5-steroid dehydrogenase / steroid Delta-isomerase: hsd3b1.
4. Androstenedione <=> 19-Hydroxyandrost-4-ene-3,17-dione. Androstenedione + [Reduced NADPH---hemoprotein reductase] + Oxygen <=> 19-Hydroxyandrost-4-ene-3,17-dione + [Oxidized NADPH---hemoprotein reductase] + H2O (R01840, EC 1.14.14.14). Catalysed by aromatase: cyp19a1a (107373024), cyp19a1b (107388638).
5. 19-Hydroxyandrost-4-ene-3,17-dione <=> 19-Oxoandrost-4-ene-3,17-dione. 19-Hydroxyandrost-4-ene-3,17-dione + [Reduced NADPH---hemoprotein reductase] + Oxygen <=> 19-Oxoandrost-4-ene-3,17-dione + [Oxidized NADPH---hemoprotein reductase] + 2 H2O (R04759, EC 1.14.14.14). Catalysed by aromatase: cyp19a1a, cyp19a1b.
6. 19-Oxoandrost-4-ene-3,17-dione <=> Estrone. 19-Oxoandrost-4-ene-3,17-dione + Oxygen + [Reduced NADPH---hemoprotein reductase] <=> Estrone + Formate + [Oxidized NADPH---hemoprotein reductase] + H2O (R02351, EC 1.14.14.14). Catalysed by aromatase: cyp19a1a, cyp19a1b.

Pyrimidine degradation, uracil => beta-alanine, thymine => 3-aminoisobutanoate (module M00046, complete in this genome):
1. Uracil <=> 5,6-Dihydrouracil. 5,6-Dihydrouracil + NADP+ <=> Uracil + NADPH + H+ (R00978, EC 1.3.1.2). Catalysed by dihydropyrimidine dehydrogenase (NADP+): dpydb (107384175).
2. 5,6-Dihydrouracil <=> 3-Ureidopropionate. 5,6-Dihydrouracil + H2O <=> 3-Ureidopropionate (R02269, EC 3.5.2.2). Catalysed by dihydropyrimidinase: dpys (107378847).
3. 3-Ureidopropionate <=> beta-Alanine. 3-Ureidopropionate + H2O <=> beta-Alanine + CO2 + Ammonia (R00905, EC 3.5.1.6). Catalysed by beta-ureidopropionase: upb1 (107393488).
4. New starting compound: Thymine <=> (R)-5,6-Dihydrothymine. (R)-5,6-Dihydrothymine + NADP+ <=> Thymine + NADPH + H+ (R01415, EC 1.3.1.2). Catalysed by dihydropyrimidine dehydrogenase (NADP+): dpydb.
5. (R)-5,6-Dihydrothymine <=> (R)-3-Ureidoisobutyrate. (R)-5,6-Dihydrothymine + H2O <=> (R)-3-Ureidoisobutyrate (R03055, EC 3.5.2.2). Catalysed by dihydropyrimidinase: dpys.
